# Nitrogen cycle - Massilia antarctica
KEGG pathway manc01310
Organism: Massilia antarctica (Prokaryotes > Bacteria > Betaproteobacteria > Massilia)
Genes are placed on KEGG's reference pathway by orthology. The organism may not use every step.
Class: Pathway map

## Denitrification, nitrate => nitrogen (module M00529, complete in this genome)
1) Nitrate => Nitrite. Nitrite + Acceptor + H2O <=> Nitrate + Reduced acceptor (R00798, EC 1.7.99.-). Catalysed by nitrate reductase / nitrite oxidoreductase, alpha subunit: IV454_25275; nitrate reductase / nitrite oxidoreductase, beta subunit: narH (IV454_25270); assimilatory nitrate reductase catalytic subunit: IV454_27615; nitrate reductase gamma subunit: narI (IV454_25260).
2) Nitrite => Nitric oxide. Nitric oxide + H2O + Ferricytochrome c <=> Nitrite + Ferrocytochrome c + H+ (R00783, EC 1.7.2.1). Catalysed by nitrite reductase (NO-forming): nirK (IV454_25355). Alternatively: Nitric oxide + H2O + Oxidized azurin <=> Nitrite + Reduced azurin + H+ (R00785, EC 1.7.2.1). Catalysed by nitrite reductase (NO-forming): nirK.
3) Nitric oxide => Nitrous oxide. 2 Nitric oxide + 2 Ferrocytochrome c + 2 H+ <=> Nitrous oxide + 2 Ferricytochrome c + H2O (R00294, EC 1.7.2.5). Catalysed by nitric oxide reductase subunit C: IV454_07815; nitric oxide reductase subunit B: IV454_07810, IV454_25340.
4) Nitrous oxide => Nitrogen. Nitrogen + 2 Ferricytochrome c + H2O <=> Nitrous oxide + 2 Ferrocytochrome c + 2 H+ (R02804, EC 1.7.2.4). Catalysed by nitrous-oxide reductase: IV454_19255.

## Dissimilatory nitrate reduction, nitrate => ammonia (module M00530, complete in this genome)
1) Nitrate => Nitrite. Reaction R00798 (IV454_25275, narH, IV454_27615, narI), as in step 1 of module M00529. Alternatively: Nitrate + Hydroquinone <=> Nitrite + Quinone + H2O (R09497, EC 1.7.5.1). Catalysed by nitrate reductase / nitrite oxidoreductase, alpha subunit: IV454_25275; nitrate reductase / nitrite oxidoreductase, beta subunit: narH; nitrate reductase gamma subunit: narI.
2) Nitrite => Ammonia. Ammonia + 3 NAD+ + 2 H2O <=> Nitrite + 3 NADH + 3 H+ (R00787, EC 1.7.1.15, 1.7.1.4). Catalysed by nitrite reductase (NADH) large subunit: nirB (IV454_27630); nitrite reductase (NADH) small subunit: nirD (IV454_27625); nitrite reductase [NAD(P)H] large subunit: IV454_27620.

## Modules complete in this genome
- Denitrification, nitrate => nitrogen (M00529)
- Dissimilatory nitrate reduction, nitrate => ammonia (M00530)
